Pathway: beta-Lactam resistance - Brucella suis ATCC 23445
KEGG pathway bmt01501
Organism: Brucella suis ATCC 23445 (Prokaryotes > Bacteria > Alphaproteobacteria > Brucella)
Derived from the reference map by orthology, which does not show that the pathway is active here.
Class: Human Diseases > Drug resistance: antimicrobial

The beta-lactam antibiotics are the most widely used group of antibiotics, which exert their effect by interfering with the structural crosslinking of peptidoglycans in bacterial cell walls. Over the past decades, a rapid increase in the number of beta-lactam-resistant clinical isolates is observed. Bacterial resistance to beta-lactam antibiotics can be achieved by any of the following strategies: producing inactivating enzymes called beta-lactamases, altering the beta-lactam targets of penicillin-binding proteins (PBPs), reducing transport of beta-lactams into the periplasmic space via changes in porins, and using the mechanisms for exclusion of beta-lactams by way of efflux pumps. Resistance may result from intrinsic properties of organisms, through gene mutations, and through plasmid- and transposon-specified genes.

[Interactions and regulation (reference wiring, genes placed by orthology)]
  beta-Lactam antibiotics inhibits BSUIS_A0612 [mrcA]/BSUIS_A0956 [mrcA]/BSUIS_A0122 [mrcA], penA and the complex of BSUIS_A1135 [acrB]/BSUIS_A0318 [acrB] + BSUIS_A0317 [acrA]/BSUIS_B0341 [acrA]/BSUIS_A1136 [acrA] + BSUIS_A0985 [tolC].
  beta-Lactam antibiotics indirectly activates BSUIS_B0533 [oppA] group (BSUIS_B0533 [oppA], BSUIS_B0534 [oppA], BSUIS_B0532 [oppB], BSUIS_B0531 [oppC], BSUIS_B0530 [oppF]).
  BSUIS_B0533 [oppA] group indirectly activates nagZ.

[Genes]
  nagZ (BSUIS_A0917): Beta-hexosaminidase [K01207; EC 3.2.1.52]
  BSUIS_B0533: Hypothetical protein, conserved [K15580]
  BSUIS_B0534: Hypothetical protein, conserved [K15580]
  BSUIS_B0532: Hypothetical protein, conserved [K15581]
  BSUIS_B0531: Hypothetical protein, conserved [K15582]
  BSUIS_B0530: Hypothetical protein, conserved [K10823]
  BSUIS_A0317: efflux transporter, RND family, MFP subunit [K03585]
  BSUIS_B0341: efflux transporter, RND family, MFP subunit [K03585]
  BSUIS_A1136: efflux transporter, RND family, MFP subunit [K03585]
  BSUIS_A1135: acriflavin resistance protein [K18138]
  BSUIS_A0318: transporter, hydrophobe/amphiphile efflux-1 (HAE1) family [K18138]
  BSUIS_A0985: type I secretion outer membrane protein, TolC family [K12340]
  BSUIS_A0612: penicillin-binding protein, 1A family [K05366; EC 2.4.99.28, 3.4.16.4]
  BSUIS_A0956: penicillin-binding protein, 1A family [K05366; EC 2.4.99.28, 3.4.16.4]
  BSUIS_A0122: penicillin-binding protein, 1A family [K05366; EC 2.4.99.28, 3.4.16.4]
  penA (BSUIS_A1489): Penicillin-binding protein 2 [K03587; EC 3.4.16.4]
